Nicotinate and nicotinamide metabolism - Clostridium botulinum E3
KEGG pathway cbt00760
Organism: Clostridium botulinum E3 (Prokaryotes > Bacteria > Clostridia > Clostridium)
Derived from the reference map by orthology, which does not show that the pathway is active here.
Class: Metabolism > Metabolism of cofactors and vitamins

NAD biosynthesis, aspartate => quinolinate => NAD (module M00115, complete in this genome)
1. L-Aspartate => Iminoaspartate. L-Aspartate + Oxygen <=> Iminoaspartate + Hydrogen peroxide (R00481, EC 1.4.3.16). Catalysed by L-aspartate oxidase: CLH_2772.
2. Iminoaspartate => Quinolinate. Quinolinate + 2 H2O + Orthophosphate <=> Iminoaspartate + Glycerone phosphate (R04292, EC 2.5.1.72). Catalysed by quinolinate synthase: nadA (CLH_2773).
3. Quinolinate => Nicotinate D-ribonucleotide. Nicotinate D-ribonucleotide + Diphosphate + CO2 <=> Quinolinate + 5-Phospho-alpha-D-ribose 1-diphosphate (R03348, EC 2.4.2.19). Catalysed by nicotinate-nucleotide pyrophosphorylase (carboxylating): nadC (CLH_2771).
4. Nicotinate D-ribonucleotide <=> Deamino-NAD+. ATP + Nicotinate D-ribonucleotide <=> Diphosphate + Deamino-NAD+ (R03005, EC 2.7.7.18). Catalysed by nicotinate-nucleotide adenylyltransferase: nadD (CLH_0567).
5. Deamino-NAD+ => NAD+. ATP + Deamino-NAD+ + L-Glutamine + H2O <=> AMP + Diphosphate + NAD+ + L-Glutamate (R00257, EC 6.3.5.1). Catalysed by NAD+ synthase (glutamine-hydrolysing): nadE (CLH_1023).

Further reactions
Nicotinate D-ribonucleotide <=> Nicotinate. Nicotinate D-ribonucleotide + Diphosphate + ADP + Orthophosphate <=> Nicotinate + 5-Phospho-alpha-D-ribose 1-diphosphate + ATP + H2O + H+ (R01724, EC 6.3.4.21). Catalysed by nicotinate phosphoribosyltransferase: CLH_2606.
Nicotinate D-ribonucleotide => Nicotinate D-ribonucleoside. Nicotinate D-ribonucleotide + H2O <=> Nicotinate D-ribonucleoside + Orthophosphate (R03346, EC 3.1.3.5). Catalysed by 5'-nucleotidase: CLH_1664; 5'/3'-nucleotidase: surE (CLH_2744); 5'-nucleotidase / UDP-sugar diphosphatase: CLH_2586.
Nicotinate D-ribonucleoside <=> Nicotinate. Nicotinate D-ribonucleoside + Orthophosphate <=> Nicotinate + alpha-D-Ribose 1-phosphate + H+ (R02295, EC 2.4.2.1). Catalysed by purine-nucleoside phosphorylase: CLH_1894; purine-nucleoside phosphorylase: deoD (CLH_1498), deoD (CLH_2721).
Nicotinamide D-ribonucleotide <=> NAD+. ATP + Nicotinamide D-ribonucleotide <=> Diphosphate + NAD+ (R00137, EC 2.7.7.18). Catalysed by nicotinate-nucleotide adenylyltransferase: nadD.
NAD+ => NADP+. ATP + NAD+ <=> ADP + NADP+ (R00104, EC 2.7.1.23). Catalysed by NAD+ kinase: CLH_2164.
NAD+ => Nicotinamide. NAD+ + Histone N6-acetyl-L-lysine + H2O <=> Nicotinamide + Histone-L-lysine + O-Acetyl-ADP-ribose + H+ (R10633, EC 2.3.1.286). Catalysed by NAD-dependent protein deacetylase/lipoamidase: CLH_3136.
NAD+ => Nicotinamide. NAD+ + Protein N6-acetyl-L-lysine + H2O <=> Nicotinamide + Protein lysine + O-Acetyl-ADP-ribose + H+ (R10634, EC 2.3.1.286). Catalysed by NAD-dependent protein deacetylase/lipoamidase: CLH_3136.
Nicotinamide D-ribonucleotide => Nicotinate D-ribonucleotide. Nicotinamide D-ribonucleotide + H2O <=> Nicotinate D-ribonucleotide + Ammonia (R02322, EC 3.5.1.42). Catalysed by nicotinamide-nucleotide amidase: CLH_3144.
Nicotinamide D-ribonucleotide => Nicotinamide-beta-riboside. Nicotinamide D-ribonucleotide + H2O <=> Nicotinamide-beta-riboside + Orthophosphate (R02323, EC 3.1.3.5). Catalysed by 5'-nucleotidase: CLH_1664; 5'/3'-nucleotidase: surE; 5'-nucleotidase / UDP-sugar diphosphatase: CLH_2586.
Nicotinamide-beta-riboside <=> Nicotinamide. Nicotinamide-beta-riboside + Orthophosphate <=> Nicotinamide + alpha-D-Ribose 1-phosphate (R02294, EC 2.4.2.1). Catalysed by purine-nucleoside phosphorylase: CLH_1894; purine-nucleoside phosphorylase: deoD.

Modules complete in this genome
NAD biosynthesis, aspartate => quinolinate => NAD (M00115)
